Model Exported from COBRA Toolbox (Ampholyt/ppa-yli-comparison): GlycolysisGluconeogenesis
Organism: Yarrowia lipolytica CLIB122
23 reactions and 19 genes.

1. enolase (ENO), EC 4.2.1.11
   D Glycerate 2 phosphate <-> H2O + Phosphoenolpyruvate  (cytoplasm)
   Genes: COBRAProtein580

2. pyruvate kinase (PYK), EC 2.7.1.40
   H + ADP + Phosphoenolpyruvate -> ATP + Pyruvate  (cytoplasm)
   Genes: COBRAProtein553

3. Glucokinase (GLUK), EC 2.7.1.2
   D_Glucose + ATP -> H + ADP + beta D glucose 6 phosphate  (cytoplasm)
   Genes: COBRAProtein412

4. Glucose 6 phosphate isomerase (G6PI), EC 5.1.3.15, 5.3.1.9
   D Glucose 6 phosphate <-> beta D glucose 6 phosphate  (cytoplasm)
   Genes: COBRAProtein547

5. Glucose 6 phosphate isomerase (G6PI2), EC 5.3.1.9
   beta D glucose 6 phosphate <-> beta D Fructose 6 phosphate  (cytoplasm)
   Genes: COBRAProtein547

6. hexokinase D fructoseATP (HEX7), EC 2.7.1.1, 2.7.1.4
   ATP + D_Fructose -> H + ADP + D Fructose 6 phosphate  (cytoplasm)
   Genes: COBRAProtein145

7. phosphofructokinase (PFK), EC 2.7.1.11
   ATP + D Fructose 6 phosphate -> H + ADP + D Fructose 1 6 bisphosphate  (cytoplasm)
   Genes: COBRAProtein296

8. fructose bisphosphate aldolase (FBA), EC 4.1.2.13
   D Fructose 1 6 bisphosphate <-> Dihydroxyacetone_phosphate + Glyceraldehyde 3 phosphate  (cytoplasm)
   Genes: COBRAProtein465

9. triose phosphate isomerase (TPI), EC 5.3.1.1
   Dihydroxyacetone_phosphate <-> Glyceraldehyde 3 phosphate  (cytoplasm)
   Genes: COBRAProtein512 and COBRAProtein534

10. glyceraldehyde 3 phosphate dehydrogenase (GAPD), EC 1.2.1.12, 1.2.1.59
   Phosphate + Nicotinamide adenine dinucleotide + Glyceraldehyde 3 phosphate <-> H + Nicotinamide adenine dinucleotide reduced + 3 Phospho D glyceroyl phosphate  (cytoplasm)
   Genes: COBRAProtein174

11. Diphosphoglyceromutase (DPGM), EC 5.4.2.4
   3 Phospho D glyceroyl phosphate <-> H + 2 3 Disphospho D glycerate  (cytoplasm)
   Genes: COBRAProtein64 or (COBRAProtein272 and COBRAProtein272)

12. phosphoglycerate kinase (PGK), EC 2.7.2.3
   ATP + 3 Phospho D glycerate <-> ADP + 3 Phospho D glyceroyl phosphate  (cytoplasm)
   Genes: COBRAProtein281

13. D Fructose 1 phosphate D glyceraldehyde 3 phosphate lyase (FBA2), EC 4.1.2.13
   D Fructose 1 phosphate <-> D_Glyceraldehyde + Dihydroxyacetone_phosphate  (cytoplasm)
   Genes: COBRAProtein465

14. Sedoheptulose 1 7 bisphosphate D glyceraldehyde 3 phosphate lyase (FBA3), EC 4.1.2, 4.1.2.13
   Sedoheptulose 1 7 bisphosphate <-> Dihydroxyacetone_phosphate + D Erythrose 4 phosphate  (cytoplasm)
   Genes: COBRAProtein465

15. fructose bisphosphatase (FBP), EC 3.1.3.11
   H2O + D Fructose 1 6 bisphosphate -> Phosphate + D Fructose 6 phosphate  (cytoplasm)
   Genes: COBRAProtein38

16. glucose 6 phosphate isomerase (PGI), EC 5.3.1.9
   D Glucose 6 phosphate <-> D Fructose 6 phosphate  (cytoplasm)
   Genes: COBRAProtein547

17. pyruvate dehydrogenase (PDHm), EC 1.2.1, 1.2.1.51, 1.2.4.1
   Nicotinamide adenine dinucleotide + Coenzyme_A + Pyruvate -> Nicotinamide adenine dinucleotide reduced + Acetyl_CoA + CO2  (mitochondrion)
   Genes: COBRAProtein467 and COBRAProtein594

18. phosphoglycerate mutase (PGM), EC 5.4.2.1, 5.4.2.11, 5.4.2.12
   D Glycerate 2 phosphate <-> 3 Phospho D glycerate  (cytoplasm)
   Genes: COBRAProtein64 or COBRAProtein272 or COBRAProtein297

19. Fructose 2 6 bisphosphate 2 phosphatase (FBP26), EC 3.1.3.46
   H2O + D Fructose 2 6 bisphosphate -> Phosphate + D Fructose 6 phosphate  (cytoplasm)
   Genes: COBRAProtein428

20. hexokinase D glucoseATP (HEX1), EC 2.7.1.1, 2.7.1.2
   D_Glucose + ATP -> H + ADP + D Glucose 6 phosphate  (cytoplasm)
   Genes: COBRAProtein145 or COBRAProtein412 or COBRAProtein443

21. hexokinase D mannoseATP (HEX4), EC 2.7.1.1, 2.7.1.7
   ATP + D_Mannose -> H + ADP + D Mannose 6 phosphate  (cytoplasm)
   Genes: COBRAProtein145

22. Phosphofructokinase (PFK_2), EC 2.7.1.11, 2.7.1.144, 2.7.1.56
   ATP + D Tagatose 6 phosphate -> H + ADP + D Tagatose 1 6 biphosphate  (cytoplasm)
   Genes: COBRAProtein296

23. phosphofructokinase s7p (PFK_3), EC 2.7.1, 2.7.1.11
   ATP + Sedoheptulose 7 phosphate -> H + ADP + Sedoheptulose 1 7 bisphosphate  (cytoplasm)
   Genes: COBRAProtein296